A KEGG organism pathway
Organism: Pedobacter sp. WC2423 (Prokaryotes > Bacteria > Bacteroidota > Pedobacter)
Projected from a reference pathway through KEGG orthologs, so not all of it need apply to this organism.
Only part of this genome's gene assignments is listed here.

Reaction sequence 1:
Step 1: 5-Phospho-alpha-D-ribose 1-diphosphate <=> 1-(5-Phospho-D-ribosyl)-ATP. 1-(5-Phospho-D-ribosyl)-ATP + Diphosphate <=> ATP + 5-Phospho-alpha-D-ribose 1-diphosphate (R01071, EC 2.4.2.17). Catalysed by ATP phosphoribosyltransferase: hisG (AB3G38_11925).
Step 2: 1-(5-Phospho-D-ribosyl)-ATP => Phosphoribosyl-AMP. 1-(5-Phospho-D-ribosyl)-ATP + H2O <=> Phosphoribosyl-AMP + Diphosphate (R04035, EC 3.6.1.31). Catalysed by phosphoribosyl-AMP cyclohydrolase / phosphoribosyl-ATP pyrophosphohydrolase: hisIE (AB3G38_11960).
Step 3: Phosphoribosyl-AMP => 5-(5-Phospho-D-ribosylaminoformimino)-1-(5-phosphoribosyl)-imidazole-4-carboxamide. Phosphoribosyl-AMP + H2O <=> 5-(5-Phospho-D-ribosylaminoformimino)-1-(5-phosphoribosyl)-imidazole-4-carboxamide (R04037, EC 3.5.4.19). Catalysed by phosphoribosyl-AMP cyclohydrolase / phosphoribosyl-ATP pyrophosphohydrolase: hisIE.
Step 4: 5-(5-Phospho-D-ribosylaminoformimino)-1-(5-phosphoribosyl)-imidazole-4-carboxamide <=> N-(5'-Phospho-D-1'-ribulosylformimino)-5-amino-1-(5''-phospho-D-ribosyl)-4-imidazolecarboxamide (R04640, EC 5.3.1.16). Catalysed by phosphoribosylformimino-5-aminoimidazole carboxamide ribotide isomerase: hisA (AB3G38_11950).
Step 5: N-(5'-Phospho-D-1'-ribulosylformimino)-5-amino-1-(5''-phospho-D-ribosyl)-4-imidazolecarboxamide => D-erythro-1-(Imidazol-4-yl)glycerol 3-phosphate. N-(5'-Phospho-D-1'-ribulosylformimino)-5-amino-1-(5''-phospho-D-ribosyl)-4-imidazolecarboxamide + L-Glutamine <=> D-erythro-1-(Imidazol-4-yl)glycerol 3-phosphate + 1-(5'-Phosphoribosyl)-5-amino-4-imidazolecarboxamide + L-Glutamate (R04558, EC 4.3.2.10). Catalysed by imidazole glycerol-phosphate synthase subunit HisF: hisF (AB3G38_11955); imidazole glycerol-phosphate synthase subunit HisH: hisH (AB3G38_11945).
Step 6: D-erythro-1-(Imidazol-4-yl)glycerol 3-phosphate => 3-(Imidazol-4-yl)-2-oxopropyl phosphate. D-erythro-1-(Imidazol-4-yl)glycerol 3-phosphate <=> 3-(Imidazol-4-yl)-2-oxopropyl phosphate + H2O (R03457, EC 4.2.1.19). Catalysed by imidazoleglycerol-phosphate dehydratase / histidinol-phosphatase: hisB (AB3G38_11940).
Step 7: 3-(Imidazol-4-yl)-2-oxopropyl phosphate <=> L-Histidinol phosphate. L-Histidinol phosphate + 2-Oxoglutarate <=> 3-(Imidazol-4-yl)-2-oxopropyl phosphate + L-Glutamate (R03243, EC 2.6.1.9). Catalysed by histidinol-phosphate aminotransferase: hisC (AB3G38_11935).
Step 8: L-Histidinol phosphate => L-Histidinol. L-Histidinol phosphate + H2O <=> L-Histidinol + Orthophosphate (R03013, EC 3.1.3.15). Catalysed by imidazoleglycerol-phosphate dehydratase / histidinol-phosphatase: hisB.
Step 9: L-Histidinol => L-Histidinal. L-Histidinol + NAD+ <=> L-Histidinal + NADH + H+ (R03012, EC 1.1.1.23). Catalysed by histidinol dehydrogenase: hisD (AB3G38_11930).
Step 10: L-Histidinal => L-Histidine. L-Histidinal + H2O + NAD+ <=> L-Histidine + NADH + H+ (R01163, EC 1.1.1.23). Catalysed by histidinol dehydrogenase: hisD.

Reaction sequence 2 (genes listed for only part of it):
Step 1: L-Histidine => Urocanate. L-Histidine <=> Urocanate + Ammonia (R01168, EC 4.3.1.3). Catalysed by histidine ammonia-lyase: hutH (AB3G38_10215).
Step 2: Urocanate => 4-Imidazolone-5-propanoate. 4-Imidazolone-5-propanoate <=> Urocanate + H2O (R02914, EC 4.2.1.49). Catalysed by urocanate hydratase: hutU (AB3G38_10220).
Step 3: 4-Imidazolone-5-propanoate => N-Formimino-L-glutamate. 4-Imidazolone-5-propanoate + H2O <=> N-Formimino-L-glutamate (R02288, EC 3.5.2.7). Catalysed by imidazolonepropionase: hutI (AB3G38_10225).
Step 4: N-Formimino-L-glutamate => N-Formyl-L-glutamate. Reaction R02286.
Step 5: N-Formyl-L-glutamate => L-Glutamate. Reaction R00525.

Further reactions:
* L-Histidine => Hercynine. L-Histidine + 3 S-Adenosyl-L-methionine + H+ <=> Hercynine + 3 S-Adenosyl-L-homocysteine (R01169, EC 2.1.1.44). Catalysed by L-histidine Nalpha-methyltransferase: AB3G38_00410.
* Imidazole-4-acetaldehyde => Imidazole-4-acetate. Imidazole-4-acetaldehyde + NAD+ + H2O <=> Imidazole-4-acetate + NADH + H+ (R04065, EC 1.2.1.3). Catalysed by aldehyde dehydrogenase (NAD+): AB3G38_03965.

This pathway is Histidine metabolism - Pedobacter sp. WC2423.
KEGG pathway pedo00340
Class: Metabolism > Amino acid metabolism

Modules complete in this genome:
* Histidine biosynthesis, PRPP => histidine (M00026)
* Histidine degradation, histidine => N-formiminoglutamate => glutamate (M00045)
